Cardiolipin Biosynthesis CL(i-12:0/a-13:0/i-17:0/i-19:0)[rac] (SMP0357166)

Organism: Homo sapiens
Category: Metabolite Pathway / Metabolic

Description:
Cardiolipin (CL) is an important component of the inner mitochondrial membrane where it constitutes about 20% of the total lipid composition. It is essential for the optimal function of numerous enzymes that are involved in mitochondrial energy metabolism (Wikipedia). Cardiolipin biosynthesis occurs mainly in the mitochondria, but there also exists an alternative synthesis route for CDP-diacylglycerol that takes place in the endoplasmic reticulum. This second route may supplement this pathway. All membrane-localized enzymes are coloured dark green in the image. First, dihydroxyacetone phosphate (or glycerone phosphate) from glycolysis is used by the cytosolic enzyme glycerol-3-phosphate dehydrogenase [NAD(+)] to synthesize sn-glycerol 3-phosphate. Second, the mitochondrial outer membrane enzyme glycerol-3-phosphate acyltransferase esterifies an acyl-group to the sn-1 position of sn-glycerol 3-phosphate to form 1-acyl-sn-glycerol 3-phosphate (lysophosphatidic acid or LPA). Third, the enzyme 1-acyl-sn-glycerol-3-phosphate acyltransferase converts LPA into phosphatidic acid (PA or 1,2-diacyl-sn-glycerol 3-phosphate) by esterifying an acyl-group to the sn-2 position of the glycerol backbone. PA is then transferred to the inner mitochondrial membrane to continue cardiolipin synthesis. Fourth, magnesium-dependent phosphatidate cytidylyltransferase catalyzes the conversion of PA into CDP-diacylglycerol. Fifth, CDP-diacylglycerol--glycerol-3-phosphate 3-phosphatidyltransferase synthesizes phosphatidylglycerophosphate (PGP). Sixth, phosphatidylglycerophosphatase and protein-tyrosine phosphatase dephosphorylates PGP to form phosphatidylglycerol (PG). Last, cardiolipin synthase catalyzes the synthesis of cardiolipin by transferring a phosphatidyl group from a second CDP-diacylglycerol to PG. It requires a divalent metal cation cofactor.

Proteins:
Glycerol-3-phosphate dehydrogenase [NAD(+)], cytoplasmic (GPD1, P21695); 1-Acyl-sn-glycerol-3-phosphate acyltransferase epsilon (AGPAT5, Q9NUQ2); Phosphatidate cytidylyltransferase 2 (CDS2, O95674); CDP-diacylglycerol--glycerol-3-phosphate 3-phosphatidyltransferase, mitochondrial (PGS1, Q32NB8); Phosphatidylglycerophosphatase and protein-tyrosine phosphatase 1 (PTPMT1, Q8WUK0); Cardiolipin synthase (CRLS1, Q9UJA2); Glycerol-3-phosphate acyltransferase

Genes in the diagram:
GPAM

Metabolites:
Anteisotridecanoyl-CoA; CDP-DG(i-12:0/a-13:0); CDP-DG(i-17:0/i-19:0); Coenzyme A; Cytidine monophosphate; Cytidine triphosphate; Dihydroxyacetone phosphate; Glycerol 3-phosphate; Hydrogen Ion; Isododecanoyl-CoA; LysoPA(i-12:0/0:0); NAD; NADH; PA(i-12:0/a-13:0); PG(16:0/16:0); PGP(i-12:0/a-13:0); Phosphate; Pyrophosphate; Water

Reactions among these elements:
1. Dihydroxyacetone phosphate + NADH => Glycerol 3-phosphate + NAD; catalyst: Glycerol-3-phosphate dehydrogenase [NAD(+)], cytoplasmic (GPD1)
2. Isododecanoyl-CoA + Glycerol 3-phosphate => Coenzyme A + LysoPA(i-12:0/0:0); catalyst: Glycerol-3-phosphate acyltransferase (GPAM)
3. LysoPA(i-12:0/0:0) + Anteisotridecanoyl-CoA => PA(i-12:0/a-13:0) + Coenzyme A; catalyst: 1-Acyl-sn-glycerol-3-phosphate acyltransferase epsilon (AGPAT5)
4. Cytidine triphosphate + PA(i-12:0/a-13:0) => Pyrophosphate + CDP-DG(i-12:0/a-13:0); catalyst: Phosphatidate cytidylyltransferase 2 (CDS2)
5. CDP-DG(i-12:0/a-13:0) + Glycerol 3-phosphate => PGP(i-12:0/a-13:0) + Cytidine monophosphate; catalyst: CDP-diacylglycerol--glycerol-3-phosphate 3-phosphatidyltransferase, mitochondrial (PGS1)

References:
PMID 16678169, PMID 21173190, PMID 22409430, PMID 16460752, PMID 24549054, PMID 7772607, PMID 14702039, PMID 17974005